AGORA2 Helicobacter pylori SouthAfrica7: Aminosugar metabolism
Organism: Helicobacter pylori SouthAfrica7
10 reactions and 12 genes.
Reactions are grouped by the subsystem they have in other AGORA2 strains.

1. Phosphoacetylglucosamine Mutase, EC 5.4.2.3
   N-acetyl-D-glucosamine 6-phosphate(2-) <=> N-Acetyl-D-glucosamine 1-phosphate  (cytoplasm)
   Genes: WP_001172271.1 or HPSA_RS05580

2. UDP-N-Acetylglucosamine Diphosphorylase, EC 2.7.7.23
   N-Acetyl-D-glucosamine 1-phosphate + H+ + UTP => Diphosphate + UDP-N-acetyl-alpha-D-glucosamine(2-)  (cytoplasm)
   Genes: 907239.3.661_5_4.peg

3. UDP-N-Acetylglucosamine 4-Epimerase, EC 5.1.3.7
   UDP-N-acetyl-alpha-D-glucosamine(2-) <=> UDP-N-acetyl-D-galactosamine(2-)  (cytoplasm)
   Genes: WP_001196174.1 or HPSA_RS05115

4. UDP-N-acetylglucosamine acyltransferase, EC 2.3.1.129
   (R)-3-Hydroxytetradecanoyl-[acyl-carrier protein] + UDP-N-acetyl-alpha-D-glucosamine(2-) <=> acyl carrier protein + UDP-3-O-(3-hydroxytetradecanoyl)-N-acetylglucosamine  (cytoplasm)
   Genes: WP_000034154.1 or HPSA_RS07230

5. UDP-N-acetylglucosamine 1-carboxyvinyltransferase (EC 2.5.1.7)
   Phosphoenolpyruvate + UDP-N-acetyl-alpha-D-glucosamine(2-) <=> phosphate + UDP-N-acetyl-3-O-(1-carboxyvinyl)-D-glucosamine  (cytoplasm)
   Genes: WP_000346442.1 or HPSA_RS02975

6. N-Acetylneuraminate 9-Phosphate Pyruvate-Lyase (Pyruvate-Phosphorylating), EC 2.5.1.57
   N-acetyl-D-mannosamine 6-phosphate(2-) + H2O + Phosphoenolpyruvate => N-Acetylneuraminate 9-phosphate + phosphate  (cytoplasm)
   Genes: WP_000655117.1

7. N-acetylneuraminate synthase, EC 2.5.1.56, 4.1.3.19
   N-acetyl-D-mannosamine + H2O + Phosphoenolpyruvate => N-acetylneuraminate + phosphate  (cytoplasm)
   Genes: WP_000655117.1

8. CMP Sialic Acid Synthase, EC 2.7.7.43
   N-acetylneuraminate + CTP => CMP-N-acetyl-beta-neuraminate(2-) + Diphosphate  (cytoplasm)
   Genes: HPSA_RS01610

9. UDPglucosamine 4-epimerase
   UDP-glucosamine <=> UDP-galactosamine  (cytoplasm)
   Genes: WP_001196174.1 or HPSA_RS05115

10. Glutamine-Fructose-6-Phosphate Transaminase, EC 2.6.1.16
   D-Fructose 6-phosphate + L-glutamine => D-Glucosamine 6-phosphate + L-glutamate  (cytoplasm)
   Genes: 907239.3.1487.peg